Fluorobenzoate degradation in Escherichia coli 2866350
Subsystem of AGORA2 Escherichia coli 2866350, a genome-scale metabolic model of Escherichia coli 2866350, version 2.01. It holds 3 reactions and 1 gene.

reaction | equation | compartment | EC | gene rule | PMID
3-fluorocyclohexadiene-cis,cis-1,2-diol-1-carboxylate:NAD+oxidoreductase (decarboxylating) | 3-Fluorocyclohexadiene-cis,cis-1,2-diol-1-carboxylate + Nicotinamide adenine dinucleotide → 3-Fluorocatechol + Carbon dioxide + Nicotinamide adenine dinucleotide - reduced | cytosol | - | WP_000347664.1 | -
4-fluorocyclohexadiene-cis,cis-1,2-diol-1-carboxylate:NAD+oxidoreductase (decarboxylating) | 4-Fluorocyclohexadiene-cis,cis-1,2-diol-1-carboxylate + Nicotinamide adenine dinucleotide ⇌ 4-Fluorocatechol + Carbon dioxide + Nicotinamide adenine dinucleotide - reduced | cytosol | - | WP_000347664.1 | -
5-Fluorocyclohexadiene-cis,cis-1,2-diol-1-carboxylate:NAD+oxidoreductase (decarboxylating) | 5-Fluorocyclohexadiene-cis,cis-1,2-diol-1-carboxylate + Nicotinamide adenine dinucleotide ⇌ 4-Fluorocatechol + Carbon dioxide + Nicotinamide adenine dinucleotide - reduced | cytosol | - | WP_000347664.1 | -